Alanine, aspartate and glutamate metabolism in Holdemanella biformis (metagenomic species pangenome msp_0648)
Subsystem of Gut microbiome atlas model msp_0648, a genome-scale metabolic model of Holdemanella biformis (metagenomic species pangenome msp_0648). It holds 13 reactions.
The model file names no subsystems; reactions are grouped by the subsystem or pathway that their identifiers have in BiGG, VMH, KEGG or MetaCyc, so a group may be only a fragment of its pathway.

1. L-Glutamate:NADP+ oxidoreductase (deaminating), EC 1.4.1.3, 1.4.1.4
   NADPH + NH3 + 2-Oxoglutarate + H+ → H2O + NADP + L-Glutamate  (cytosol)

2. L-Glutamate:ammonia ligase (ADP-forming), EC 6.3.1.2
   ATP + NH3 + L-Glutamate → ADP + Phosphate + L-Glutamine + H+  (cytosol)

3. L-Glutamate:NADP+ oxidoreductase (transaminating), EC 1.4.1.13
   NADPH + 2-Oxoglutarate + L-Glutamine + H+ → NADP + 2 L-Glutamate  (cytosol)

4. L-Aspartate:2-oxoglutarate aminotransferase, EC 2.6.1.1
   2-Oxoglutarate + L-Aspartate ⇌ L-Glutamate + Oxaloacetate  (cytosol)

5. L-Glutamine amidohydrolase, EC 3.5.1.2, 3.5.1.38, 6.3.5.5
   H2O + L-Glutamine → NH3 + L-Glutamate  (cytosol)

6. L-aspartate:L-glutamine amido-ligase (AMP-forming), EC 6.3.5.4
   H2O + ATP + L-Aspartate + L-Glutamine → PPi + AMP + L-Glutamate + L-Asparagine  (cytosol)

7. L-Asparagine amidohydrolase, EC 3.5.1.1, 3.5.1.38
   H2O + L-Asparagine → NH3 + L-Aspartate  (cytosol)

8. L-Aspartic acid:oxygen oxidoreductase (deaminating), EC 1.4.3.2, 1.4.3.16
   H2O + O2 + L-Aspartate → NH3 + H2O2 + Oxaloacetate  (cytosol)

9. L-Aspartate:ammonia ligase (AMP-forming), EC 6.3.1.1
   ATP + NH3 + L-Aspartate → PPi + AMP + L-Asparagine  (cytosol)

10. L-Citrulline:L-aspartate ligase (AMP-forming), EC 6.3.4.5
   ATP + L-Aspartate + Citrulline ⇌ PPi + AMP + L-Argininosuccinate  (cytosol)

11. N-(L-Argininosuccinate) arginie-lyase, EC 4.3.2.1
   L-Argininosuccinate → L-Arginine + Fumarate  (cytosol)

12. L-Glutamine:D-fructose-6-phosphate aminotransferase (hexose, EC 2.6.1.16
   L-Glutamine + D-fructose-6-phosphate → L-Glutamate + D-Glucosamine phosphate  (cytosol)

13. L-Alanine:NAD+ oxidoreductase (deaminating), EC 1.4.1.1
   NADH + NH3 + Pyruvate + H+ → H2O + NAD + L-Alanine  (cytosol)